AGORA2 Pseudomonas aeruginosa PADK2 CF510: Xenobiotics metabolism
Organism: Pseudomonas aeruginosa PADK2 CF510
64 reactions and 73 genes.
Reactions are grouped by the subsystem they have in other AGORA2 strains.

1. Atrazine: acetone transferase
   2 Atrazine + O2 ⇌ 2 Acetone + 2 Deisopropylatrazine  (cytoplasm)
   Genes: WP_003083349.1

2. Deethylatrazine monooxygenase
   2 Deethylatrazine + O2 ⇌ 2 Acetone + 2 Deisopropyldeethylatrazine  (cytoplasm)
   Genes: WP_003083349.1

3. Deisopropylatrazine monooxygenase
   2 Deisopropylatrazine + O2 ⇌ 2 Acetaldehyde + 2 Deisopropyldeethylatrazine  (cytoplasm)
   Genes: WP_003083349.1

4. Atrazine: Deethylatrazine methyltransferase
   2 Atrazine + O2 ⇌ 2 Acetaldehyde + 2 Deethylatrazine  (cytoplasm)
   Genes: WP_003083349.1

5. alcophosphamide:NAD+ oxidoreductase
   Aldophosphamide + H+ + NADH ⇌ Alcophosphamide + NAD+  (cytoplasm)
   Genes: CF510_RS54245 or CF510_RS56930 or WP_003118209.1 or CF510_RS51570 or WP_014834086.1 or CF510_RS47875 or CF510_RS48515 or WP_003117413.1 or WP_003113749.1 or CF510_RS0131835 or WP_003116876.1

6. N(alpha)-Benzyloxycarbonyl-L-leucine urethanehydrolase
   N(alpha)-Benzyloxycarbonyl-L-leucine + H2O + H+ ⇌ Hydroxymethylbenzene|Phenylcarbinol|Phenylmethanol|Benzenemethanol|alpha-Hydroxytoluene|Benzyl alcohol + CO2 + L-leucine  (cytoplasm)
   Genes: CF510_RS56440 or WP_003117997.1

7. toluene, ferredoxin:oxygen oxidoreductase
   Hydroxymethylbenzene|Phenylcarbinol|Phenylmethanol|Benzenemethanol|alpha-Hydroxytoluene|Benzyl alcohol + Oxidized ferredoxin + H2O ⇌ Reduced ferredoxin + O2 + Toluene  (cytoplasm)
   Genes: WP_003083349.1

8. 2-carboxybenzaldehyde dehydrogenase
   H2O + NAD+ + o-Formylbenzoic acid ⇌ 2 H+ + NADH + Phthalate  (cytoplasm)
   Genes: WP_003111187.1 or CF510_RS51195 or CF510_RS39070

9. 2-Hydroxy-6-oxo-6-(2-carboxyphenyl)-hexa-2,4-dienoate hydrolase
   2-Hydroxy-6-oxo-6-(2-carboxyphenyl)-hexa-2,4-dienoate + H2O ⇌ H+ + 2-Oxopent-4-enoate + Phthalate  (cytoplasm)
   Genes: CF510_RS51820

10. 2-Hydroxy-6-oxo-(2-aminophenyl)-hexa-2,4-dienoate benzoylhydrolase
   2-Hydroxy-6-oxo-(2-aminophenyl)-hexa-2,4-dienoate + H2O ⇌ anthranilate + H+ + 2-Oxopent-4-enoate  (cytoplasm)
   Genes: CF510_RS51820

11. 2-Hydroxy-6-oxo-octa-2,4-dienoate acylhydrolase
   2-Hydroxy-6-oxo-octa-2,4-dienoate + H2O ⇌ H+ + 2-Oxopent-4-enoate + Propionate  (cytoplasm)
   Genes: CF510_RS51820

12. 2-chloro-2,5-dihydro-5-oxofuran-2-acetate lyase
   H+ + 2,3,5-Trichloro-cis,cis-muconate ⇌ Hydrochloric Acid + 2,5-Dichloro-carboxymethylenebut-2-en-4-olide  (cytoplasm)
   Genes: WP_003117193.1

13. 3-Chloro-cis,cis-muconate cycloisomerisation
   3-Chloro-cis,cis-muconate + H+ ⇌ Hydrochloric Acid + 4-Carboxymethylenebut-2-en-4-olide  (cytoplasm)
   Genes: WP_003117193.1

14. 2,5-Dichloro-cis,cis-muconate synthase
   Hydrochloric Acid + trans-2-Chlorodienelactone ⇌ 2,5-Dichloro-cis,cis-muconate + H+  (cytoplasm)
   Genes: WP_003117193.1

15. Dichloromethane chloride-lyase (chloride-hydrolysing)
   Dichloromethane + H2O ⇌ 2 Hydrochloric Acid + formaldehyde  (cytoplasm)
   Genes: WP_003118052.1 or WP_004343509.1 or CF510_RS57045 or CF510_RS57355 or CF510_RS49160 or CF510_RS38575 or WP_003118033.1

16. formaldehyde:NAD+ oxidoreductase (mycothiol-formylating)
   formaldehyde + Mycothiol + NAD+ ⇌ H+ + NADH + S-Formylmycothiol  (cytoplasm)
   Genes: WP_003111187.1 or CF510_RS39070 or CF510_RS51195

17. Cyclohexylamine:oxygen oxidoreductase (deaminating)
   Cyclohexylamine + H2O + O2 → Cyclohexanone + Hydrogen peroxide + Ammonium  (cytoplasm)
   Genes: WP_003101954.1 or CF510_RS39990

18. cyclohexane-1,2-dione acylhydrolase (decyclizing)
   6-Oxohexanoate + H+ ⇌ Cyclohexan-1,2-dione + H2O  (cytoplasm)
   Genes: CF510_RS48105 or CF510_RS43710 or WP_003117368.1

19. Acetyl-CoA:chloramphenicol O3-acetyltransferase
   Acetyl-CoA + Chloramphenicol ⇌ Chloramphenicol 3-acetate + CoA  (cytoplasm)
   Genes: WP_003084535.1 or CF510_RS55020

20. Cyanohydrin benzaldehyde-lyase
   Cyanohydrin ⇌ hydrogen cyanide + Ketone  (cytoplasm)
   Genes: WP_003091412.1 or WP_003113440.1

21. Cyclohexane Reductase (NADH)
   Cyclohexane + H+ + NADH + O2 → Cyclohexanol + H2O + NAD+  (cytoplasm)
   Genes: WP_003083349.1

22. cyclic-imide amidohydrolase (decyclicizing)
   H2O + 2,5-Pyrroledione ⇌ H+ + Maleamate  (cytoplasm)
   Genes: CF510_RS55260

23. cis-2-Chloro-4-carboxymethylenebut-2-en-1,4-olide cis-trans-isomerase
   cis-2-Chlorodienelactone ⇌ trans-2-Chlorodienelactone  (cytoplasm)
   Genes: WP_003116881.1 or CF510_RS48110 or CF510_RS43705 or WP_003100402.1

24. 4-chlorophenol,NADPH:oxygen oxidoreductase (6-hydroxylating)
   H+ + NADPH + O2 + Parachlorophenol → 4-Chlorocatechol + H2O + NADP+  (cytoplasm)
   Genes: CF510_RS62815 or CF510_RS53735

25. cis-3-Chloro-2-propene-1-ol:NAD+ oxidoreductase
   cis-3-Chloro-2-propene-1-ol + NAD+ ⇌ cis-3-Chloroallyl aldehyde + H+ + NADH  (cytoplasm)
   Genes: CF510_RS51570 or WP_014834086.1 or CF510_RS48515 or CF510_RS47875 or CF510_RS54245 or CF510_RS56930 or WP_003118209.1 or WP_003113749.1 or CF510_RS0131835 or WP_003116876.1 or WP_003117413.1

26. citalopram aldehyde:oxygen oxidoreductase
   Citalopram aldehyde + H2O + O2 → Citalopram propionic acid + Hydrogen peroxide + H+  (cytoplasm)
   Genes: WP_003116296.1

27. Malonyl-CoA:3,4-dichloroaniline N-malonyltransferase
   3,4-Dichloroaniline + Malonyl-CoA ⇌ N-(3,4-Dichlorophenyl)-malonamate + CoA  (cytoplasm)
   Genes: CF510_RS34345

28. 2,4-dichlorophenol,NADPH:oxygen oxidoreductase(6-hydroxylating)
   2,4-Dichlorophenol + H+ + NADPH + O2 → 3,5-Dichlorocatechol + H2O + NADP+  (cytoplasm)
   Genes: CF510_RS62815 or CF510_RS53735

29. 2,4-dihydroxyacetophenone oxidoreductase (C-C-bond-cleaving)
   2,4-Dihydroxyacetophenone + O2 ⇌ 4-hydroxybenzoate + Formate + 2 H+  (cytoplasm)
   Genes: CF510_RS59645

30. 5,6-dihydro-5-fluorouracil amidohydrolase
   5,6-Dihydro-5-fluorouracil + H2O ⇌ alpha-Fluoro-beta-ureidopropionic acid + H+  (cytoplasm)
   Genes: CF510_RS61940 or CF510_RS59560

31. 5-deoxy-5-fluorocytidine aminohydrolase
   5-Deoxy-5-fluorocytidine + H2O + H+ ⇌ 5-Deoxy-5-fluorouridine + Ammonium  (cytoplasm)
   Genes: CF510_RS61345 or CF510_RS52445 or CF510_RS61280

32. 5-fluoromuconolactone lyase (decyclizing)
   2-Fluoro-cis,cis-muconate + H+ ⇌ 5-Fluoromuconolactone  (cytoplasm)
   Genes: WP_003117193.1

33. 5-fluorouridine monophosphate:diphosphate phospho-alpha-D-ribosyl-transferase
   5-Fluorouracil + H+ + 5-Phospho-alpha-D-ribose 1-diphosphate ⇌ 5-Fluorouridine monophosphate + Diphosphate  (cytoplasm)
   Genes: CF510_RS39115 or WP_003091383.1 or WP_003117927.1

34. ATP:guanidinoethyyl-methyl-phosphate phosphotransferase
   ATP + Guanidinoethyl methyl phosphate ⇌ ADP + H+ + N-Phosphoguanidinoethyl methyl phosphate  (cytoplasm)
   Genes: CF510_RS57205

35. Trichloroethanol:NAD+ Oxidoreductase, EC 1.1.1.1
   Chloral Hydrate + H+ + NADH → Trichloroethanol + H2O + NAD+  (cytoplasm)
   Genes: CF510_RS54245 or WP_003118209.1 or CF510_RS56930 or CF510_RS51570 or WP_014834086.1 or CF510_RS48515 or CF510_RS47875 or WP_003117413.1 or CF510_RS0131835 or WP_003113749.1 or WP_003116876.1
   KEGG R07105

36. 4-Hydroxymethylsalicylaldehyde: NAD+ Oxidoreductase
   2-Hydroxy-4-hydroxymethyl-benzaldehyde + H2O + NAD+ ⇌ 4-Hydroxymethylsalicylate + 2 H+ + NADH  (cytoplasm)
   Genes: WP_003111187.1 or CF510_RS51195 or CF510_RS39070

37. 1-Hydroxy-2-naphthaldehyde: NAD+ Oxidoreductase
   1-Hydroxy-2-naphthaldehyde + H2O + NAD+ ⇌ 1-Hydroxy-2-naphthoate + 2 H+ + NADH  (cytoplasm)
   Genes: WP_003111187.1 or CF510_RS39070 or CF510_RS51195

38. 2-hydroxy-6-oxocyclohexane-1-carbonyl-CoA hydrolase (decyclizing)
   6-Oxo-2-hydroxycyclohexane-1-carboxyl-CoA + H2O ⇌ 3-Hydroxypimelyl-CoA + H+  (cytoplasm)
   Genes: CF510_RS49685 or WP_003117489.1

39. 6-oxocyclohex-1-ene-1-carbonyl-CoA hydrolase (decyclizing)
   6-Ketoxycyclohex-1-ene-1-carboxyl-CoA + 2 H2O ⇌ 3-Hydroxypimelyl-CoA + H+  (cytoplasm)
   Genes: CF510_RS51820

40. 4-hydroxy-5-phenyltetrahydro-1,3-oxazin-2-one:NAD+ oxidoreductase
   4-Hydroxy-5-phenyltetrahydro-1,3-oxazin-2-one + NAD+ ⇌ 5-Phenyl-1,3-oxazinane-2,4-dione + H+ + NADH  (cytoplasm)
   Genes: CF510_RS54245 or WP_003118209.1 or CF510_RS56930 or CF510_RS51570 or WP_014834086.1 or CF510_RS48515 or CF510_RS47875 or WP_003117413.1 or CF510_RS0131835 or WP_003113749.1 or WP_003116876.1

41. 3-Isopropylbut-3-enoyl-CoA thioesterase
   3-Isopropylbut-3-enoyl-CoA + H2O ⇌ 3-Isopropylbut-3-enoic acid + CoA + 2 H+  (cytoplasm)
   Genes: CF510_RS49685 or WP_003117489.1

42. 4-Isopropenyl-2-oxy-cyclohexanecarboxyl-CoA Hydrolase
   4-Isopropenyl-2-ketocyclohexane-1-carboxyl-CoA + H2O ⇌ 3-Isopropenylpimelyl-CoA + H+  (cytoplasm)
   Genes: CF510_RS51820

43. 2-Ketocyclohexane-1-carboxyl-CoA Hydrolase
   2-Oxocyclohexane-1-carbonyl-CoA + H2O ⇌ 2 H+ + Pimeloyl-CoA  (cytoplasm)
   Genes: WP_003117489.1 or CF510_RS49685

44. ATP:5-methyldeoxycytidine-5-phosphate phosphotransferase
   ATP + Deoxy-5-methylcytidylate ⇌ 5-Methyldeoxycytidine diphosphate + ADP  (cytoplasm)
   Genes: WP_003092391.1

45. Methylenediurea aminohydrolase
   2 H2O + 2 H+ + Methylenediurea ⇌ CO2 + N-(Hydroxymethyl)urea + 2 Ammonium  (cytoplasm)
   Genes: CF510_RS53845 or WP_003117779.1

46. Methylenediurea aminohydrolase
   H2O + Methylenediurea ⇌ N-(Carboxyaminomethyl)urea + Ammonium  (cytoplasm)
   Genes: CF510_RS53845 or WP_003117779.1

47. 3-Methylsalicylaldehyde: NAD+ Oxidoreductase
   H2O + 2-Hydroxy-3-methylbenzaldehyde + NAD+ ⇌ 3-Methylsalicylate + 2 H+ + NADH  (cytoplasm)
   Genes: WP_003111187.1 or CF510_RS51195 or CF510_RS39070

48. narbomycin,reduced ferredoxin:oxygen oxidoreductase (pikromycin-forming)
   H+ + NADPH + Narbomycin + O2 → H2O + NADP+ + Pikromycin  (cytoplasm)
   Genes: WP_003118117.1

49. 1-Naphthaldehyde: NAD+ Oxidoreductase
   1-Naphthaldehyde + H2O + NAD+ ⇌ alpha-Naphthoic acid + 2 H+ + NADH  (cytoplasm)
   Genes: CF510_RS39070 or CF510_RS51195 or WP_003111187.1

50. 2-Naphthaldehyde: NAD+ Oxidoreductase
   2-Naphthaldehyde + H2O + NAD+ ⇌ beta-Naphthoic acid + 2 H+ + NADH  (cytoplasm)
   Genes: CF510_RS51195 or CF510_RS39070 or WP_003111187.1

51. NADH:4-nitroquinoline-N-oxide oxidoreductase
   4-Nitroquinoline 1-oxide + 2 H+ + 2 NADH ⇌ 4-Hydroxyaminoquinoline N-oxide + H2O + 2 NAD+  (cytoplasm)
   Genes: CF510_RS50775

52. NADPH:4-nitroquinoline-N-oxide oxidoreductase
   4-Nitroquinoline 1-oxide + 2 H+ + 2 NADPH ⇌ 4-Hydroxyaminoquinoline N-oxide + H2O + 2 NADP+  (cytoplasm)
   Genes: CF510_RS50775

53. 6-Oxo-2-hydroxy-7-(4-chlorophenyl)-3,8,8-trichloroocta-2E,4E,7E-trienoate hydrolase
   6-Oxo-2-hydroxy-7-(4-chlorophenyl)-3,8,8-trichloroocta-2E,4E,7E- trienoate + H2O ⇌ 2-(4-Chlorophenyl)-3,3-dichloropropenoate + H+ + 2-Hydroxy-3-chloropenta-2,4-dienoate  (cytoplasm)
   Genes: CF510_RS51820

54. Penicillin hydrolase
   H2O + Penicillin ⇌ H+ + Penicilloic acid  (cytoplasm)
   Genes: CF510_RS59560 or CF510_RS61940

55. Pentanamide amidohydrolase
   H2O + Pentanamide ⇌ Valeric Acid + Ammonium  (cytoplasm)
   Genes: WP_003116236.1 or WP_003116237.1 or WP_003117929.1 or WP_003117928.1

56. Penicillin G Hydrolase
   H2O + Penicillin G → Benzylpenicilloic acid + H+  (cytoplasm)
   Genes: CF510_RS59560 or CF510_RS61940

57. Paraoxon Hydrolase
   H2O + Paraoxon ⇌ 4-nitrophenolate + Diethylphosphoric acid + H+  (cytoplasm)
   Genes: WP_003100114.1 or CF510_RS33320

58. Parathion Hydrolase
   H2O + Parathion ⇌ 4-nitrophenolate + Diethylthiophosphoric acid + H+  (cytoplasm)
   Genes: CF510_RS33320 or WP_003100114.1

59. 2-phenyl-1,3-propanediol monocarbamate:NAD+ oxidoreductase
   2-Phenyl-1,3-propanediol monocarbamate + NAD+ ⇌ 3-Carbamoyl-2-phenylpropionaldehyde + H+ + NADH  (cytoplasm)
   Genes: CF510_RS48515 or CF510_RS47875 or CF510_RS51570 or WP_014834086.1 or WP_003118209.1 or CF510_RS56930 or CF510_RS54245 or WP_003116876.1 or CF510_RS0131835 or WP_003113749.1 or WP_003117413.1

60. Styrene-oxide isomerase
   Styrene oxide ⇌ phenylacetaldehyde  (cytoplasm)
   Genes: WP_003117647.1

61. trans-3-Chloro-2-propene-1-ol:NAD+ oxidoreductase
   NAD+ + trans-3-Chloro-2-propene-1-ol ⇌ H+ + NADH + trans-3-Chloroallyl aldehyde  (cytoplasm)
   Genes: WP_003116876.1 or WP_003113749.1 or CF510_RS0131835 or WP_003117413.1 or CF510_RS47875 or CF510_RS48515 or CF510_RS51570 or WP_014834086.1 or CF510_RS56930 or WP_003118209.1 or CF510_RS54245

62. Taxa-4(20),11-dien-5alpha-ol,NADPH:oxygen oxidoreductase
   H+ + NADPH + O2 + Taxa-4(20),11(12)-dien-5alpha-ol → H2O + NADP+ + Taxa-4(20),11(12)-dien-5alpha,13alpha-diol  (cytoplasm)
   Genes: CF510_RS61340

63. 6-thioinosine 5-monophosphate:NAD+ oxidoreductase
   6-Thioinosine 5-monophosphate + H2O + NAD+ ⇌ 6-Thioxanthine 5-monophosphate + H+ + NADH  (cytoplasm)
   Genes: WP_003092702.1

64. ATP:viomycin O-phosphotransferase
   ATP + Viomycin ⇌ ADP + H+ + O-Phosphoviomycin  (cytoplasm)
   Genes: WP_003092226.1 or CF510_RS49800 or WP_003117886.1